Glutamate metabolism in Bacillus thuringiensis serovar pakistani str T13001
Subsystem of AGORA2 Bacillus thuringiensis serovar pakistani str T13001, a genome-scale metabolic model of Bacillus thuringiensis serovar pakistani str T13001, version 2.01. It holds 12 reactions and 16 genes.

1. 1-pyrroline-5-carboxylate dehydrogenase (P5CD), EC 1.5.1.12
   1-Pyrroline-5-carboxylate + 2 H2O + NAD+ -> L-glutamate + H+ + NADH  (cytosol)
   Genes: BTHUR0005_RS01535

2. Glutamine Synthetase (GLNS), EC 6.3.1.2
   ATP + L-glutamate + Ammonium -> ADP + L-glutamine + H+ + phosphate  (cytosol)
   Genes: 527027.3.836_18.peg

3. glutaminase (GLUN), EC 1.4.1.13, 1.4.7.1, 3.5.1.2, 3.5.1.38, 4.3.3.6, 6.3.4.2, 6.3.5.2, 6.3.5.4, 6.3.5.5
   L-glutamine + H2O -> L-glutamate + Ammonium  (cytosol)
   Genes: 527027.3.2215.peg or 527027.3.224.peg

4. Glutamate Decarboxylase (GLUDC), EC 4.1.1.15
   L-glutamate + H+ -> 4-Aminobutanoate + CO2  (cytosol)
   Genes: BTHUR0005_RS31495

5. 4-aminobutyrate transaminase (ABTA), EC 2.6.1.19
   4-Aminobutanoate + 2-Oxoglutarate -> L-glutamate + Succinic semialdehyde  (cytosol)
   Genes: BTHUR0005_RS01590

6. glutamate dehydrogenase (NAD) (GLUDxi), EC 1.4.1.4
   L-glutamate + H2O + NAD+ -> 2-Oxoglutarate + H+ + NADH + Ammonium  (cytosol)
   Genes: 527027.3.4747_6.peg

7. D-alanine transaminase (ALATA_D), EC 2.6.1.21
   2-Oxoglutarate + D-alanine <-> D-Glutamate + Pyruvate  (cytosol)
   Genes: BTHUR0005_RS25185 or BTHUR0005_RS10555

8. glutamate racemase (GLUR), EC 5.1.1.3
   D-Glutamate <-> L-glutamate  (cytosol)
   Genes: 527027.3.1720.peg or 527027.3.3495.peg

9. glutamate dehydrogenase (NADP) (GLUDy), EC 1.4.1.4
   L-glutamate + H2O + NADP+ <-> 2-Oxoglutarate + H+ + NADPH + Ammonium  (cytosol)
   Genes: 527027.3.4747_2.peg

10. L-Glutamate:NADP+ oxidoreductase (transaminating) (GLUOX), EC 1.4.1.13
   2 L-glutamate + NADP+ <-> 2-Oxoglutarate + L-glutamine + H+ + NADPH  (cytosol)
   Genes: (BTHUR0005_RS13315 or BTHUR0005_RS02320 or BTHUR0005_RS12960) and unknown gene

11. glutamate synthase (NADH2) (GLUSx), EC 1.4.1.13
   2-Oxoglutarate + L-glutamine + H+ + NADH -> 2 L-glutamate + NAD+  (cytosol)
   Genes: 527027.3.2184_1.peg

12. 1-pyrroline-5-carboxylate dehydrogenase (PUTA3), EC 1.5.1.12
   L-Glutamate 5-semialdehyde + H2O + NAD+ -> L-glutamate + 2 H+ + NADH  (cytosol)
   Genes: BTHUR0005_RS01535